224914.11 (emmamglass/ProbioticsAndWomensHealth): Butanoate metabolism
Organism: Brucella melitensis bv. 1 str. 16M
3 reactions and 4 genes.
The model file names no subsystems; reactions are grouped by the subsystem or pathway that their identifiers have in BiGG, VMH, KEGG or MetaCyc, so a group may be only a fragment of its pathway.
Identifiers like vam:C4F17_16945 are KEGG genes, often of other species, which seem to stand in for this genome's matching genes.

reaction | equation | compartment | EC | gene rule | PMID
(S,S)-Butane-2,3-diol:NAD+ oxidoreductase | (S,S)-2,3-Butanediol + NAD ⇌ NADH + H+ + ACTN | cytosol | 1.1.1.76 | vam:C4F17_16945 or psei:GCE65_13300 | -
Acetoin:NAD+ oxidoreductase | ACTN + NAD ⇌ DTYL + NADH + H+ | cytosol | 1.1.1.-, 1.1.1.304, 1.1.1.5 | vam:C4F17_16945 or psei:GCE65_13300 | -
Acetoacetate:CoA ligase (AMP-forming) | Acetoacetate + ATP + CoA → PPi + AMP + H+ + Acetoacetyl-CoA | cytosol | 6.2.1.16 | bme:BMEI1922 or bme:BMEI1921 | -

Genes: vam:C4F17_16945, psei:GCE65_13300, bme:BMEI1922, bme:BMEI1921